One subsystem of 2420309.3 (emmamglass/PATHGENN), a genome-scale metabolic model of Streptococcus sp. FDAARGOS_521: 44 reactions.
The model file names no subsystems; reactions are grouped by the subsystem or pathway that their identifiers have in BiGG, VMH, KEGG or MetaCyc, so a group may be only a fragment of its pathway.

1. deoxycytidine transport via diffusion (extracellular to periplasm)
   Deoxycytidine [extracellular] <-> Deoxycytidine [cytosol]

2. D-Fructose 6-phosphate transport via proton symport
   H+ [extracellular] + D-fructose-6-phosphate [extracellular] <-> H+ [cytosol] + D-fructose-6-phosphate [cytosol]

3. Fructose-6-phosphate transport via phosphate antiport
   D-fructose-6-phosphate [extracellular] + 2 Phosphate [extracellular] <-> 2 Phosphate [cytosol] + D-fructose-6-phosphate [cytosol]

4. Nonpolar-Amino-Acid-Transporting Atpase, EC 3.6.3.22
   H2O [extracellular] + L-Tryptophan [extracellular] + ATP [cytosol] -> L-Tryptophan [cytosol] + ADP [cytosol] + Phosphate [cytosol] + H+ [cytosol]

5. nitrite transport out via proton antiport
   Nitrite [extracellular] + H+ [extracellular] <-> H+ [cytosol] + Nitrite [cytosol]

6. Cotransport of L-methionine and H+
   2 L-Methionine [extracellular] + 2 H+ [extracellular] <-> 2 L-Methionine [cytosol] + 2 H+ [cytosol]

7. sulfate transport via sodium symport
   Sulfate [extracellular] + 2 Na+ [extracellular] <-> 2 Na+ [cytosol] + Sulfate [cytosol]

8. transport of so42- [extraorganism-cytosol](secondary symport)
   Sulfate [extracellular] + H+ [extracellular] <-> Sulfate [cytosol] + H+ [cytosol]

9. Trans-Rxnavi-26433.Ce.Brachyexp.2-Deoxyribose_2-Deoxyribose
   Thyminose [extracellular] <-> Thyminose [cytosol]

10. -
   L-Glutamate [extracellular] + L-Proline [extracellular] <-> L-Glutamate [cytosol] + L-Proline [cytosol]

11. aspartate-glutamate peroxisomal shuttle
   L-Glutamate [extracellular] + L-Aspartate [extracellular] <-> L-Glutamate [cytosol] + L-Aspartate [cytosol]

12. deoxyadenosine transport via diffusion (extracellular to periplasm)
   Deoxyadenosine [extracellular] <-> Deoxyadenosine [cytosol]

13. Chloride/Proton Antiport
   2 Cl- [extracellular] + H+ [extracellular] <-> H+ [cytosol] + 2 Cl- [cytosol]

14. Thiamine Transport Via Abc System, EC 7.6.2.p
   Thiamin [extracellular] + H2O [extracellular] + ATP [cytosol] -> ADP [cytosol] + Phosphate [cytosol] + H+ [cytosol] + Thiamin [cytosol]

15. calcium efflux  via ABC system, EC 3.6.3.-, 3.6.3.8, 7.2.2.h
   H2O [extracellular] + ATP [cytosol] + Ca2+ [extracellular] <-> ADP [cytosol] + Phosphate [cytosol] + Ca2+ [cytosol] + H+ [cytosol]

16. Vitamin B6 Transport (Plasma Membrane)
   Pyridoxol [extracellular] <-> Pyridoxol [cytosol]

17. Phosphate-Transporting Atpase, EC 3.6.3.27, 3.A.1.7.-, 7.3.2.1
   H2O [extracellular] + Phosphate [extracellular] + ATP [cytosol] -> ADP [cytosol] + 2 Phosphate [cytosol] + H+ [cytosol]

18. nitrite Reductase (Menaquinole-8, periplasm)
   3 Menaquinol 8 [extracellular] + H+ [extracellular] + Nitrite [extracellular] -> 3 Menaquinone 8 [cytosol] + 2 H2O [cytosol] + NH3 [cytosol]

19. Trithionate Reductase
   Trithionate [extracellular] + Menaquinol 8 [extracellular] <-> Sulfite [cytosol] + H2S2O3 [cytosol] + Menaquinone 8 [cytosol]

20. Folate Transport (Plasma Membrane)
   Folate [extracellular] <-> Folate [cytosol]

21. Biotin ABC transporter
   BIOT [extracellular] + H2O [extracellular] + ATP [cytosol] -> ADP [cytosol] + Phosphate [cytosol] + H+ [cytosol] + BIOT [cytosol]

22. Mg2+-Importing Atpase, EC 3.6.3.2, 7.2.2.m
   H2O [extracellular] + ATP [cytosol] + Mg [extracellular] -> ADP [cytosol] + Phosphate [cytosol] + H+ [cytosol] + Mg [cytosol]

23. Nonpolar-Amino-Acid-Transporting Atpase, EC 3.6.3.22
   L-Valine [extracellular] + H2O [extracellular] + ATP [cytosol] -> ADP [cytosol] + Phosphate [cytosol] + H+ [cytosol] + L-Valine [cytosol]

24. Nicotinamide Transport
   Nicotinamide [extracellular] <-> Nicotinamide [cytosol]

25. L-tyrosine transport via diffusion (extracellular to periplasm)
   L-Tyrosine [extracellular] <-> L-Tyrosine [cytosol]

26. Cotransport of L-phenylalanine and H+
   2 L-Phenylalanine [extracellular] + 2 H+ [extracellular] <-> 2 L-Phenylalanine [cytosol] + 2 H+ [cytosol]

27. Riboflavin permease
   Riboflavin [extracellular] <-> Riboflavin [cytosol]

28. Abc-Type Manganese Permease Complex, EC 3.6.3.35, 3.A.1.15.-, 7.2.2.c
   Mn2+ [extracellular] + H2O [extracellular] + ATP [cytosol] <-> Mn2+ [cytosol] + ADP [cytosol] + Phosphate [cytosol] + H+ [cytosol]

29. Cotransport of L-histidine and H+
   2 H+ [extracellular] + 2 L-Histidine [extracellular] <-> 2 H+ [cytosol] + 2 L-Histidine [cytosol]

30. Cobalt (Co+2) ABC transporter (periplasm)
   H2O [extracellular] + ATP [cytosol] + Co2+ [extracellular] <-> ADP [cytosol] + Phosphate [cytosol] + H+ [cytosol] + Co2+ [cytosol]

31. -
   5-Hydroxyisourate [extracellular] <-> 5-Hydroxyisourate [cytosol]

32. Light_rxn_1
   2 NADPH [cytosol] + O2 [cytosol] + 14 H+ [cytosol] -> 2 H2O [extracellular] + 2 NADP [cytosol] + 12 H+ [extracellular]

33. TRANS-RXN-227.cm
   Citrulline [extracellular] <-> Citrulline [cytosol]

34. Cotransport of L-leucine and H+
   2 H+ [extracellular] + 2 L-Leucine [extracellular] <-> 2 H+ [cytosol] + 2 L-Leucine [cytosol]

35. sodium independent glutamine/arginine exchange
   L-Arginine [extracellular] + L-Glutamine [extracellular] <-> L-Arginine [cytosol] + L-Glutamine [cytosol]

36. L-Lysine Transport Out Via Proton Antiport Reversible
   L-Lysine [extracellular] + H+ [extracellular] <-> L-Lysine [cytosol] + H+ [cytosol]

37. Cotransport of L-serine and H+
   2 L-Serine [extracellular] + 2 H+ [extracellular] <-> 2 L-Serine [cytosol] + 2 H+ [cytosol]

38. Cotransport of L-glycine and H+
   2 Glycine [extracellular] + 2 H+ [extracellular] <-> 2 Glycine [cytosol] + 2 H+ [cytosol]

39. Nonpolar-Amino-Acid-Transporting Atpase, EC 3.6.3.22
   L-Isoleucine [extracellular] + H2O [extracellular] + ATP [cytosol] -> ADP [cytosol] + Phosphate [cytosol] + H+ [cytosol] + L-Isoleucine [cytosol]

40. L-asparagine transport via ABC system (periplasm), EC 3.6.3.21
   H2O [extracellular] + ATP [cytosol] + L-Asparagine [extracellular] -> ADP [cytosol] + Phosphate [cytosol] + H+ [cytosol] + L-Asparagine [cytosol]

41. Cotransport of L-cysteine and H+
   2 H+ [extracellular] + 2 L-Cysteine [extracellular] <-> 2 H+ [cytosol] + 2 L-Cysteine [cytosol]

42. Atp Phosphohydrolase (Polar-Amino-Acid-Importing), EC 3.6.3.21
   L-Threonine [extracellular] + H2O [extracellular] + ATP [cytosol] -> ADP [cytosol] + Phosphate [cytosol] + H+ [cytosol] + L-Threonine [cytosol]

43. D-glucose transport via PEP:Pyr PTS (periplasm)
   D-Glucose [extracellular] + Phosphoenolpyruvate [cytosol] -> Pyruvate [cytosol] + D-glucose-6-phosphate [cytosol]

44. Cotransport of L-alanine and H+
   2 L-Alanine [extracellular] + 2 H+ [extracellular] <-> 2 L-Alanine [cytosol] + 2 H+ [cytosol]

Subsystem: Transport